# Ascorbate and aldarate metabolism - Sphingobium sp. JS3065
KEGG pathway spjs00053
Organism: Sphingobium sp. JS3065 (Prokaryotes > Bacteria > Alphaproteobacteria > Sphingobium)
Genes are placed on KEGG's reference pathway by orthology. The organism may not use every step.
Only part of this genome's gene assignments is listed here.
Class: Metabolism > Carbohydrate metabolism

Reactions
D-Glucuronolactone <=> D-Glucarate. D-Glucuronolactone + NAD+ + 2 H2O <=> D-Glucarate + NADH + H+ (R02957, EC 1.2.1.3). Catalysed by aldehyde dehydrogenase (NAD+): NUH86_18280.
5-Dehydro-4-deoxy-D-glucarate <=> 2,5-Dioxopentanoate. 5-Dehydro-4-deoxy-D-glucarate <=> 2,5-Dioxopentanoate + H2O + CO2 (R02279, EC 4.2.1.41). Catalysed by 5-dehydro-4-deoxyglucarate dehydratase: kdgD (NUH86_19425).
2,5-Dioxopentanoate <=> 2-Oxoglutarate. 2,5-Dioxopentanoate + NADP+ + H2O <=> 2-Oxoglutarate + NADPH + H+ (R00264, EC 1.2.1.3). Catalysed by aldehyde dehydrogenase (NAD+): NUH86_18280.
